Arginine and proline metabolism in Levilactobacillus brevis
Subsystem of Lactobacillus brevis TMW 1.465 (Tjmoutinho/Lactobacillus), a genome-scale metabolic model of Levilactobacillus brevis. It holds 14 reactions and 14 genes.
The model file names no subsystems; reactions are grouped by the subsystem or pathway that their identifiers have in BiGG, VMH, KEGG or MetaCyc, so a group may be only a fragment of its pathway.

reaction | equation | compartment | EC | gene rule | PMID
Creatinine iminohydrolase | H2O + H+ + Creatinine ⇌ NH3 + N-Methylhydantoin | cytosol | 3.5.4.1, 3.5.4.21 | 1580__SBML_DOT5SBML_DOT__peg_._854 | -
1-Pyrroline-4-hydroxy-2-carboxylate aminohydrolase (decyclizing) | NH3 + 2,5-Dioxopentanoate → H2O + H+ + 1-Pyrroline-4-hydroxy-2-carboxylate | cytosol | 3.5.4.22 | 1580__SBML_DOT5SBML_DOT__peg_._852 | -
L-glutamate 5-semialdehyde dehydratase (spontaneous) | L-Glutamate5-semialdehyde → H2O + H+ + 1-Pyrroline-5-carboxylate | cytosol | - | - | -
L-Proline:NADP+ 5-oxidoreductase | NADP + L-Proline ⇌ NADPH + 2 H+ + 1-Pyrroline-5-carboxylate | cytosol | 1.5.1.2 | 1580__SBML_DOT5SBML_DOT__peg_._2320 | -
L-Proline:NAD+ 5-oxidoreductase | NAD + L-Proline ⇌ NADH + 2 H+ + 1-Pyrroline-5-carboxylate | cytosol | 1.5.1.2 | 1580__SBML_DOT5SBML_DOT__peg_._2320 | -
L-Arginine iminohydrolase | H2O + L-Arginine → NH3 + Citrulline | cytosol | 3.5.3.6 | (1580__SBML_DOT5SBML_DOT__peg_._2244 or 1580__SBML_DOT5SBML_DOT__peg_._2245 or 1580__SBML_DOT5SBML_DOT__peg_._469) or (1580__SBML_DOT5SBML_DOT__peg_._2244 or 1580__SBML_DOT5SBML_DOT__peg_._2245 or 1580__SBML_DOT5SBML_DOT__peg_._469) | -
carbamoyl-phosphate:N2-acetyl-L-ornithine carbamoyltransferase | Carbamoylphosphate + N-Acetylornithine → Phosphate + H+ + N-Acetyl-L-citrulline | cytosol | 2.1.3.9 | 1580__SBML_DOT5SBML_DOT__peg_._2077 or 1580__SBML_DOT5SBML_DOT__peg_._2192 | -
4-Aminobutyraldehyde:NAD+ oxidoreductase | H2O + NADP + 4-Aminobutanal → NADPH + 2 H+ + GABA | cytosol | 1.2.1.3 | 1580__SBML_DOT5SBML_DOT__peg_._1926 | -
4-Guanidinobutanoate amidinohydrolase | H2O + 4-Guanidinobutanoate ⇌ Urea + GABA | cytosol | 3.5.3.7 | 1580__SBML_DOT5SBML_DOT__peg_._566 | -
L-Arginine:4-aminobutanoate amidinotransferase | L-Arginine + GABA ⇌ Ornithine + 4-Guanidinobutanoate | cytosol | 2.1.4.1 | 1580__SBML_DOT5SBML_DOT__peg_._1256 | -
Carbamoyl-phosphate:L-ornithine carbamoyltransferase | Ornithine + Carbamoylphosphate → Phosphate + H+ + Citrulline | cytosol | 2.1.3.3 | 1580__SBML_DOT5SBML_DOT__peg_._470 | -
4-aminobutanal:NAD+ 1-oxidoreductase | H2O + NAD + 4-Aminobutanal → NADH + 2 H+ + GABA | cytosol | 1.2.1.-, 1.2.1.19, 1.2.1.3 | 1580__SBML_DOT5SBML_DOT__peg_._1926 | -
N2-succinyl-L-arginine iminohydrolase (decarboxylating) | 2 H2O + 2 H+ + N2-Succinyl-L-arginine → CO2 + 2 NH3 + N2-Succinyl-L-ornithine | cytosol | 2.6.1.69, 3.5.3.23 | 1580__SBML_DOT5SBML_DOT__peg_._2244 or 1580__SBML_DOT5SBML_DOT__peg_._2245 or 1580__SBML_DOT5SBML_DOT__peg_._469 | -
Agmatine iminohydrolase | H2O + Agmatine → NH3 + N-Carbamoylputrescine | cytosol | 3.5.3.12 | 1580__SBML_DOT5SBML_DOT__peg_._1229 or 1580__SBML_DOT5SBML_DOT__peg_._1231 | -

Genes: 1580__SBML_DOT5SBML_DOT__peg_._854, 1580__SBML_DOT5SBML_DOT__peg_._852, 1580__SBML_DOT5SBML_DOT__peg_._2244, 1580__SBML_DOT5SBML_DOT__peg_._2245, 1580__SBML_DOT5SBML_DOT__peg_._469, 1580__SBML_DOT5SBML_DOT__peg_._566, 1580__SBML_DOT5SBML_DOT__peg_._2320, 1580__SBML_DOT5SBML_DOT__peg_._2077, 1580__SBML_DOT5SBML_DOT__peg_._2192, 1580__SBML_DOT5SBML_DOT__peg_._1256, 1580__SBML_DOT5SBML_DOT__peg_._1926, 1580__SBML_DOT5SBML_DOT__peg_._1229, 1580__SBML_DOT5SBML_DOT__peg_._1231, 1580__SBML_DOT5SBML_DOT__peg_._470